One subsystem of reduced_model_S30 (LewisLabUCSD/iCHO3K), a genome-scale metabolic model of an organism or community that the file does not name: 67 reactions and 107 genes.

1. Glycerol-3-phosphate dehydrogenase, EC 1.1.1.8, 1.1.1.94
   H+ + NADH + dihydroxyacetone phosphate ⇌ NAD+ + glycerol 3-phosphate  (cytosol)
   Genes: Gpd1 or Gpd1l

2. phosphatidyl-CMP: glycerophosphate phosphatidyltransferase
   glycerol 3-phosphate + cytidine-5'-diphosphate-diacylglycerol → H+ + cmp c9h12n3o8p + phosphatidyl glycerol phosphate  (cytosol)
   Genes: Pgs1

3. alkyl acylglycerol phosphoethanolamine transferase
   H+ + 1-alkyl 2-acylglycerol + cdpethanolamine c11h19n4o11p2 ⇌ h2o + cmp c9h12n3o8p + 1-alkyl 2-acylglycerol 3-phosphoethanolamine  (cytosol)
   Genes: Cept1

4. phosphatidylinositol synthase (Homo sapiens)
   cytidine-5'-diphosphate-diacylglycerol + myo-inositol ⇌ H+ + 1-phosphatidyl-1d-myo-inositol(1-) + cmp c9h12n3o8p  (cytosol)
   Genes: Cdipt

5. phosphatidylinositol 4-kinase
   atp c10h12n5o13p3 + 1-phosphatidyl-1d-myo-inositol(1-) → H+ + adp c10h12n5o10p2 + 1-phosphatidyl-1d-myo-inositol 4-phosphate(3-)  (cytosol)
   Genes: Pi4kb or Pi4k2a or Pi4ka

6. phospholipase A2 (phosphatidylinositol)
   h2o + 1-phosphatidyl-1d-myo-inositol(1-) → H+ + r total 2 position + lysophosphatidylinositol  (cytosol)
   Genes: Pla2g4a or Pla2g4c or Pla2g4d or Pla2g4e or Pla2g4f or Pla2g6 or Pnpla1 or Pla2g4b

7. alkyl glycerol phosphate acyltransferase
   H+ + r total 2 position + o-alkylglycerone phosphate(2-) → h2o + 1-alkyl 2-acylglycerol 3-phosphate  (cytosol)
   Genes: Agpat1

8. alkyl glycerol phosphate hydrolase
   h2o + 1-alkyl 2-acylglycerol 3-phosphate → phosphate + 1-alkyl 2-acylglycerol  (cytosol)

9. CDPethanolamine:1-Alkyl-2-Acylglycerol Ethanolaminephosphotransferase
   1-alkyl 2-acylglycerol + cdpethanolamine c11h19n4o11p2 → cmp c9h12n3o8p + 1-alkyl 2-acylglycerol 3-phosphoethanolamine  (cytosol)
   Genes: Cept1 or Selenoi

10. alkyl acylglycerol phosphocholine transferase
   cdpcholine c14h25n4o11p2 + 1-alkyl 2-acylglycerol → H+ + h2o + 1-alkyl 2-acylglycerol 3-phosphocholine + cmp c9h12n3o8p  (cytosol)
   Genes: Cept1

11. Phospholipase A2 - Alkyl Acyl Pchol
   h2o + 1-alkyl 2-acylglycerol 3-phosphocholine → H+ + 1-alkyl 2-lysoglycerol 3-phosphocholine + r total 2 position  (cytosol)
   Genes: Pla2g4a or Pla2g4c or Pla2g4d or Pla2g4e or Pla2g4f or Pla2g6 or Pnpla1 or LOC100768312 or Pla2g4b or Pla2g6

12. Acyl Coenzyme A:1-Alkyl-Sn-Glycero-3-Phosphocholine O-Acyltransferase
   rtotalcoa c + 1-alkyl 2-lysoglycerol 3-phosphocholine → CoA + 1-alkyl 2-acylglycerol 3-phosphocholine  (cytosol)
   Genes: Lpcat2 or Lpcat3 or LOC103161085 or Lpcat4

13. alkyl glycerol phosphocholine acetyl transferase
   acetyl-coa + 1-alkyl 2-lysoglycerol 3-phosphocholine → CoA + 1-alkyl 2-acteylglycerol 3-phosphocholine  (cytosol)
   Genes: LOC100768815 or Lpcat2 or LOC103161085 or Lpcat3 or Lpcat4 or Lpgat1

14. Platelet-activating factor acetylhydrolase
   h2o + 1-alkyl 2-acteylglycerol 3-phosphocholine → H+ + acetate + 1-alkyl 2-lysoglycerol 3-phosphocholine  (cytosol)
   Genes: Pafah2 or (LOC100774126 and Pafah1b3) or Pafah1b1 or LOC100774126 or Pafah1b3

15. Lysophosphatidylinositol acyltransferase
   rtotalcoa c + lysophosphatidylinositol → CoA + 1-phosphatidyl-1d-myo-inositol(1-)  (cytosol)
   Genes: Mboat7

16. Phosphatidylglycerol phosphate phosphatase (cho)
   h2o + phosphatidyl glycerol phosphate → phosphate + phosphatidylglycerol(1-)  (cytosol)
   Genes: Ptpmt1

17. phospholipase A2 (phosphatidylglycerol)
   h2o + phosphatidylglycerol(1-) → H+ + r total 2 position + 1 acyl phosphoglycerol  (cytosol)
   Genes: Pla2g2d or Pla2g10 or Pla2g2e or Pla2g2a

18. Lysophosphatidylglycerol acyltransferase
   rtotalcoa c + 1 acyl phosphoglycerol → CoA + phosphatidylglycerol(1-)  (cytosol)
   Genes: Mboat1 or Lpgat1

19. glycerol-3-phosphate acyltransferase
   glycerol 3-phosphate + rtotalcoa c → CoA + lysophosphatidic acid  (cytosol)
   Genes: Gpam or Gpat3 or Gpat4 or Gpat2

20. Formate Dehydrogenase
   2 H+ + 2 NADPH + palmitoyl-coa (n-c16:0coa) → CoA + 2 NADP+ + hexadecanol  (peroxisome)
   Genes: LOC100758702 or Far1

21. 1-Acyl-Glycerone-3-Phosphate:Long-Chain-Alcohol O-3-Phospho-2-Oxopropanyltransferase
   Dihydroxyacetone phosphate acyl ester + hexadecanol → hexadecanoate (n-c16:0) + o-alkylglycerone phosphate(2-)  (peroxisome)
   Genes: Agps

22. phosphatidylethanolamine N-methyltransferase
   3 s-adenosyl-l-methionine + phosphatidylethanolamine → 3 H+ + 3 s-adenosyl-l-homocysteine + phosphatidylcholine  (endoplasmic reticulum)
   Genes: Pemt

23. choline phosphatase
   h2o + phosphatidylcholine → H+ + choline c5h14no + phosphatidate(2-)  (endoplasmic reticulum)
   Genes: Pld1 or Pld2 or Pld3 or Pld4

24. Phospholipase A2, extracellular
   h2o + phosphatidylcholine → H+ + lysophosphatidylcholine + r total 2 position  (extracellular space)
   Genes: Pla2g5 or Pla2g12a or Pla2g2f or Pla2g2d or Pla2g10 or Pla2g2e or Pla2g4e or Pla2g2a or Pla2g3 or Pla2g4b

25. Phosphatidylserine decarboxylase
   H+ + phosphatidylserine → co2 + phosphatidylethanolamine  (mitochondrion)
   Genes: Pisd

26. phosphatidylethanolamine N-methyltransferase
   3 s-adenosyl-l-methionine + phosphatidylethanolamine → 3 H+ + 3 s-adenosyl-l-homocysteine + phosphatidylcholine  (mitochondrion)
   Genes: Pemt

27. Beta-Galactosidase, Lysosomal
   h2o + ganglioside gm1 → d-galactose + n-acetyl-beta-d-galactosaminyl-(1->4)-[alpha-n-acetylneuraminosyl-(2->3)]-beta-d-galactosyl-beta-d-glucosyl-(1<->1)-ceramide anion  (lysosome)
   Genes: (Ctsa and Glb1 and Galns and Neu1 and Psap) or (Ctsa and Glb1 and Galns and Neu1 and Gm2a) or (Ctsa and Glb1 and Psap) or (Ctsa and Glb1 and Gm2a)

28. Hexosaminidase A, Lysosomal
   h2o + n-acetyl-beta-d-galactosaminyl-(1->4)-[alpha-n-acetylneuraminosyl-(2->3)]-beta-d-galactosyl-beta-d-glucosyl-(1<->1)-ceramide anion → n-acetyl-d-galactosamine + alpha-n-acetylneuraminosyl-(2->3)-beta-d-galactosyl-(1->4)-beta-d-glucosylceramide(1-); gm3  (lysosome)
   Genes: Hexa and (LOC100756951 or LOC100756663 or LOC100766960) and Gm2a

29. Beta-Galactosidase, Lysosomal
   h2o + gibberellin a1(1-) → d-galactose + gibberellin a2  (lysosome)
   Genes: (Ctsa and Glb1 and Galns and Neu1 and Psap) or (Ctsa and Glb1 and Galns and Neu1 and Gm2a) or (Ctsa and Glb1 and Psap) or (Ctsa and Glb1 and Gm2a)

30. Hexosaminidase A;Lysosomal Or Hexosaminidase B;Lysosomal
   h2o + gibberellin a2 → n-acetyl-d-galactosamine + galactosyl glucosyl ceramide  (lysosome)
   Genes: Hexa and (LOC100756951 or LOC100756663 or LOC100766960) and Gm2a

31. Alpha-Galactosidase, Lysosomal
   h2o + trihexosyl ceramide → d-galactose + galactosyl glucosyl ceramide  (lysosome)
   Genes: Gla and Psap

32. 1- (Sn-Glycero-3-Phospho)-1D-Myo-Inositol Glycerophosphohydrolase
   h2o + sn-glycero-3-phospho-1-inositol → H+ + glycerol 3-phosphate + myo-inositol  (cytosol)
   Genes: Gde1

33. Sn-Glycero-3-Phospho-1-Inositol Inositolphosphohydrolase
   h2o + sn-glycero-3-phospho-1-inositol ⇌ H+ + glycerol + 1d-myo-inositol 1-phosphate(2-)  (cytosol)
   Genes: Gdpd2

34. Ceramide phosphate Phosphatase
   h2o + ceramide 1-phosphate(2-) → phosphate + n-acylsphingosine  (cytosol)
   Genes: Plpp3 or Plpp1 or Plpp2 or Plpp5 or Plpp7

35. glycerol-3-phosphate acyltransferase
   glycerol 3-phosphate + rtotalcoa → CoA + lysophosphatidic acid  (mitochondrion)
   Genes: Gpam or Gpat2

36. 1-acylglycerol-3-phosphate O-acyltransferase 1
   rtotal2coa + lysophosphatidic acid → CoA + phosphatidate(2-)  (mitochondrion)
   Genes: Agpat5 or Gpat2 or Agpat4 or Abhd5 or Mboat2 or Gpat3 or Agpat2 or Agpat1 or Agpat5 or Agpat3 or Lclat1

37. phosphatidate cytidylyltransferase
   H+ + ctp c9h12n3o14p3 + phosphatidate(2-) → diphosphate + cytidine-5'-diphosphate-diacylglycerol  (mitochondrion)
   Genes: Cds1 or Cds2

38. CDP-Diacylglycerol-Glycerol-3-Phosphate 3-Phosphatidyltransferase
   glycerol 3-phosphate + cytidine-5'-diphosphate-diacylglycerol → H+ + cmp c9h12n3o8p + phosphatidyl glycerol phosphate  (mitochondrion)
   Genes: Pgs1

39. CDP-Diacylglycerol:Phosphatidylglycerol 3-Phosphatidyltransferase
   cytidine-5'-diphosphate-diacylglycerol + phosphatidylglycerol(1-) → H+ + cmp c9h12n3o8p + cardiolipin  (mitochondrion)
   Genes: Crls1

40. alkyl glycerol phosphate reductase
   H+ + NADPH + 1-alkyldihydroxyacetone phosphate → NADP+ + o-alkylglycerone phosphate(2-)  (cytosol)

41. Hydroxy alkyl chain synthasis
   2 H+ + 2 NADPH + rtotalcoa ⇌ CoA + 2 NADP+ + hydroxy alkyl chain  (peroxisome)

42. alkylglycerone phosphate synthase
   Dihydroxyacetone phosphate acyl ester + hydroxy alkyl chain → H+ + 1-alkyldihydroxyacetone phosphate + rtotal  (peroxisome)
   Genes: Agps

43. Glycerophosphodiester phosphodiesterase (Glycerophosphocholine), EC 3.1.4.2, 3.1.4.46
   h2o + sn-glycero-3-phosphocholine → H+ + glycerol 3-phosphate + choline c5h14no  (cytosol)
   Genes: Gpcpd1

44. Phosphatidylserine synthase 1 cho
   l-serine + phosphatidylcholine ⇌ phosphatidylserine + choline c5h14no  (cytosol)
   Genes: Ptdss1

45. Choline kinase, EC 2.7.1.32
   atp c10h12n5o13p3 + choline c5h14no → H+ + adp c10h12n5o10p2 + choline phosphate c5h13no4p  (cytosol)
   Genes: Chkb and Chka

46. choline phosphate cytididyltransferase, EC 2.7.7.15
   H+ + ctp c9h12n3o14p3 + choline phosphate c5h13no4p → diphosphate + cdpcholine c14h25n4o11p2  (cytosol)
   Genes: Pcyt1a or Pcyt1b

47. choline phosphotransferase
   Diacylglycerol + cdpcholine c14h25n4o11p2 → H+ + phosphatidylcholine + cmp c9h12n3o8p  (cytosol)
   Genes: Cept1 or Chpt1

48. Phospholipase A2, cytosolic
   h2o + phosphatidylcholine → H+ + lysophosphatidylcholine + r total 2 position  (cytosol)
   Genes: Pla2g6 or Pla2g3 or Pla2g4a or Pla2g12a or Pla2g5 or Pla2g2f or Pla2g4b or Pla2g4e or Pla2g4c or Pla2g4f or LOC100768312 or Pla2g2a or Pla2g2e or Pla2g4d

49. lysophospholipase
   h2o + lysophosphatidylcholine → H+ + rtotal c + sn-glycero-3-phosphocholine  (cytosol)
   Genes: Pla2g4a or Lypla1 or LOC100759021

50. Glycerophosphocholine Phosphodiesterase
   h2o + sn-glycero-3-phosphocholine → H+ + choline c5h14no + glycerol 2-phosphate  (cytosol)
   Genes: Gpcpd1

51. Lysophosphatidylcholine acyltransferase
   rtotalcoa c + lysophosphatidylcholine → CoA + phosphatidylcholine  (cytosol)
   Genes: LOC100768815 or Lpcat2 or LOC103161085 or Lpcat3 or Lpcat4

52. Phosphatidylserine synthase 2 cho
   l-serine + phosphatidylethanolamine ⇌ phosphatidylserine + ethanolamine  (cytosol)
   Genes: LOC100763873 or Ptdss2 or Ptdss1

53. Ethanolamine kinase, EC 2.7.1.82
   atp c10h12n5o13p3 + ethanolamine → H+ + adp c10h12n5o10p2 + ethanolamine phosphate c2h7no4p  (cytosol)
   Genes: Etnk2 or Etnk1 or (Chkb and Chka)

54. phosphoethanolamine cytidyltransferase, EC 2.7.7.14
   H+ + ctp c9h12n3o14p3 + ethanolamine phosphate c2h7no4p → diphosphate + cdpethanolamine c11h19n4o11p2  (cytosol)
   Genes: Pcyt2

55. ethanolamine phosphotransferase, EC 2.7.8.1
   Diacylglycerol + cdpethanolamine c11h19n4o11p2 → H+ + phosphatidylethanolamine + cmp c9h12n3o8p  (cytosol)
   Genes: Cept1 or Selenoi

56. Phospholipase D
   h2o + phosphatidylethanolamine → H+ + phosphatidate(2-) + ethanolamine  (cytosol)
   Genes: Pld1 or Pld3 or Pld2 or Pld4

57. phosphatidate cytidylyltransferase
   H+ + phosphatidate(2-) + ctp c9h12n3o14p3 → diphosphate + cytidine-5'-diphosphate-diacylglycerol  (cytosol)
   Genes: Cds1 or Cds2

58. phospholipase A2 (phosphatidylethanolamine)
   h2o + phosphatidylethanolamine → H+ + lysophosphatidylethanolamine + r total 2 position  (cytosol)
   Genes: Pla2g4d or Pla2g4f or Pla2g4b or Pla2g3 or Pla2g2f or LOC100761323 or Pla2g5 or Pla2g10 or Pla2g2d or Pla2g2e or Pla2g2a

59. Lysophospholipase
   h2o + lysophosphatidylethanolamine → H+ + r total 2 position + sn-glycerol-3-pe  (cytosol)
   Genes: Lypla2 or Pnpla6 or Pla2g15 or Pla2g4a or Pnpla7 or Pnpla8 or Plb1 or Aspg or Clcf1

60. Sn-Glycero-3-Phosphoethanolamine Glycerophosphohydrolase
   h2o + sn-glycerol-3-pe → H+ + glycerol 3-phosphate + ethanolamine  (cytosol)
   Genes: Gpcpd1

61. Lysophosphatidylethanolamine acyltransferase
   lysophosphatidylethanolamine + rtotalcoa c → CoA + phosphatidylethanolamine  (cytosol)
   Genes: Lpcat2 or Lpcat3 or LOC103161085 or Lpcat4

62. BiGGRxn49
   H+ + phosphatidylserine ⇌ co2 + phosphatidylethanolamine  (cytosol)
   Genes: Pisd

63. Sphinganine 1-phosphate aldolase
   ethanolamine phosphate c2h7no4p + hexadecanal c16h32o → sphinganine 1 phosphate c18h39no5p  (cytosol)
   Genes: Sgpl1

64. phospholipase A2 (phosphatidylserine)
   h2o + phosphatidylserine → H+ + r total 2 position + lysophosphatidylserine  (cytosol)
   Genes: Ddhd1 or Pla1a

65. Lysophosphatidylserine acyltransferase
   rtotalcoa c + lysophosphatidylserine → CoA + phosphatidylserine  (cytosol)
   Genes: Lpcat3 or Lpcat4 or Mboat1

66. dilysocardiolipin acyltransferase
   H+ + rtotalcoa c + 2,2'-dilysocardiolipin → CoA + monolysocardiolipin  (cytosol)
   Genes: Lclat1

67. phospholipase A2 (monolysocardiolipin)
   h2o + monolysocardiolipin → 2 H+ + r total 2 position + 2,2'-dilysocardiolipin  (cytosol)
   Genes: Pla2g4a or Pla2g4c or Pla2g4d or Pla2g4e or Pla2g4f or Pla2g6 or Pnpla1 or Pla2g4b

Genes: Gpd1, Gpd1l, Gpcpd1, Pgs1, Crls1, Pld1, Pld3, Pld2, Pld4, Lypla2, Pnpla6, Pla2g15, Pla2g4a, Pnpla7, Pnpla8, Plb1, Aspg, Clcf1, LOC100758702, Far1, Agps, Cept1, Selenoi, Lpcat2, Lpcat3, LOC103161085, Lpcat4, Lypla1, LOC100759021, Pafah2, LOC100774126, Pafah1b3, Pafah1b1, LOC100768815, Lpgat1, Pcyt2, Pemt, Ptpmt1, Pi4kb, Pi4k2a, Pi4ka, Pla2g4c, Pla2g4d, Pla2g4e, Pla2g4f, Pla2g6, Pnpla1, LOC100768312, Pla2g4b, Pla2g5, Pla2g12a, Pla2g2f, Pla2g2d, Pla2g10, Pla2g2e, Pla2g2a, Pla2g3, Pisd, Ptdss1, LOC100763873, Ptdss2, Agpat5, Gpat2, Agpat4, Abhd5, Mboat2, Gpat3, Agpat2, Agpat1, Agpat3, Lclat1, Ctsa, Glb1, Galns, Neu1, Psap, Gm2a, Gla, Gde1, Gdpd2, Hexa, LOC100756951, LOC100756663, LOC100766960, Plpp3, Plpp1, Plpp2, Plpp5, Plpp7, Mboat1, Mboat7, Ddhd1, Pla1a, LOC100761323, Sgpl1, Gpam, Gpat4, Cdipt, Cds1, Cds2, Chpt1, Pcyt1a, Pcyt1b, Chkb, Chka, Etnk2, Etnk1

Subsystem: GLYCEROPHOSPHOLIPID METABOLISM